A KEGG organism pathway
Organism: Salmonella enterica subsp. enterica serovar Pullorum (Prokaryotes > Bacteria > Enterobacteria > Salmonella) (part 5 of 9)
The steps and any description are KEGG's general ones. This genome's genes are matched to them by orthology.

Reaction sequence 67
(9) L-Histidinol <=> L-Histidinal. L-Histidinol + NAD+ <=> L-Histidinal + NADH + H+ (R03012, EC 1.1.1.23). Catalysed by histidinol dehydrogenase: hisD (I137_03720).
(10) L-Histidinal <=> L-Histidine. L-Histidinal + H2O + NAD+ <=> L-Histidine + NADH + H+ (R01163, EC 1.1.1.23). Catalysed by histidinol dehydrogenase: hisD.

Reaction sequence 68 (genes listed for only part of it)
(1) Malonyl-[acyl-carrier protein] <=> Malonyl-[acp] methyl ester. Reaction R09543. No gene is listed for this step.
(2) Malonyl-[acp] methyl ester <=> 3-Ketoglutaryl-[acp] methyl ester. Malonyl-[acp] methyl ester + Malonyl-[acyl-carrier protein] <=> 3-Ketoglutaryl-[acp] methyl ester + CO2 + Acyl-carrier protein (R10115, EC 2.3.1.41). Catalysed by 3-oxoacyl-[acyl-carrier-protein] synthase I: I137_02325.
(3) 3-Ketoglutaryl-[acp] methyl ester <=> 3-Hydroxyglutaryl-[acp] methyl ester. 3-Ketoglutaryl-[acp] methyl ester + NADPH + H+ <=> 3-Hydroxyglutaryl-[acp] methyl ester + NADP+ (R10116, EC 1.1.1.100). Catalysed by 3-oxoacyl-[acyl-carrier protein] reductase: fabG.
(4) 3-Hydroxyglutaryl-[acp] methyl ester <=> Enoylglutaryl-[acp] methyl ester. 3-Hydroxyglutaryl-[acp] methyl ester <=> Enoylglutaryl-[acp] methyl ester + H2O (R10117, EC 4.2.1.59). Catalysed by 3-hydroxyacyl-[acyl-carrier-protein] dehydratase: I137_01100.
(5) Enoylglutaryl-[acp] methyl ester <=> Glutaryl-[acp] methyl ester. Enoylglutaryl-[acp] methyl ester + NADPH + H+ <=> Glutaryl-[acp] methyl ester + NADP+ (R10118, EC 1.3.1.10). Catalysed by enoyl-[acyl-carrier protein] reductase I: I137_06810.
(6) Glutaryl-[acp] methyl ester <=> 3-Ketopimeloyl-[acp] methyl ester. Glutaryl-[acp] methyl ester + Malonyl-[acyl-carrier protein] <=> 3-Ketopimeloyl-[acp] methyl ester + CO2 + Acyl-carrier protein (R10119, EC 2.3.1.41). Catalysed by 3-oxoacyl-[acyl-carrier-protein] synthase I: I137_02325.
(7) 3-Ketopimeloyl-[acp] methyl ester <=> 3-Hydroxypimeloyl-[acp] methyl ester. 3-Ketopimeloyl-[acp] methyl ester + NADPH + H+ <=> 3-Hydroxypimeloyl-[acp] methyl ester + NADP+ (R10120, EC 1.1.1.100). Catalysed by 3-oxoacyl-[acyl-carrier protein] reductase: fabG.
(8) 3-Hydroxypimeloyl-[acp] methyl ester <=> Enoylpimeloyl-[acp] methyl ester. 3-Hydroxypimeloyl-[acp] methyl ester <=> Enoylpimeloyl-[acp] methyl ester + H2O (R10121, EC 4.2.1.59). Catalysed by 3-hydroxyacyl-[acyl-carrier-protein] dehydratase: I137_01100.
(9) Enoylpimeloyl-[acp] methyl ester <=> Pimeloyl-[acyl-carrier protein] methyl ester. Enoylpimeloyl-[acp] methyl ester + NADPH + H+ <=> Pimeloyl-[acyl-carrier protein] methyl ester + NADP+ (R10122, EC 1.3.1.10). Catalysed by enoyl-[acyl-carrier protein] reductase I: I137_06810.
(10) Pimeloyl-[acyl-carrier protein] methyl ester <=> Pimeloyl-[acyl-carrier protein]. Pimeloyl-[acyl-carrier protein] methyl ester + H2O <=> Pimeloyl-[acyl-carrier protein] + Methanol (R09725, EC 3.1.1.85). Catalysed by pimeloyl-[acyl-carrier protein] methyl ester esterase: I137_19455.

Reaction sequence 69 (genes listed for only part of it)
(1) Chorismate <=> Isochorismate (R01717, EC 5.4.4.2). Catalysed by menaquinone-specific isochorismate synthase: I137_02675.
(2) Isochorismate <=> 2-Succinyl-5-enolpyruvyl-6-hydroxy-3-cyclohexene-1-carboxylate. Isochorismate + 2-Oxoglutarate <=> 2-Succinyl-5-enolpyruvyl-6-hydroxy-3-cyclohexene-1-carboxylate + CO2 (R08165, EC 2.2.1.9). Catalysed by 2-succinyl-5-enolpyruvyl-6-hydroxy-3-cyclohexene-1-carboxylate synthase: I137_02680.
(3) 2-Succinyl-5-enolpyruvyl-6-hydroxy-3-cyclohexene-1-carboxylate <=> (1R,6R)-6-Hydroxy-2-succinylcyclohexa-2,4-diene-1-carboxylate. 2-Succinyl-5-enolpyruvyl-6-hydroxy-3-cyclohexene-1-carboxylate <=> (1R,6R)-6-Hydroxy-2-succinylcyclohexa-2,4-diene-1-carboxylate + Pyruvate (R08166, EC 4.2.99.20). Catalysed by 2-succinyl-6-hydroxy-2,4-cyclohexadiene-1-carboxylate synthase: I137_02685.
(4) (1R,6R)-6-Hydroxy-2-succinylcyclohexa-2,4-diene-1-carboxylate <=> 2-Succinylbenzoate. 2-Succinylbenzoate + H2O <=> (1R,6R)-6-Hydroxy-2-succinylcyclohexa-2,4-diene-1-carboxylate (R04031, EC 4.2.1.113). Catalysed by o-succinylbenzoate synthase: I137_02695.
(5) 2-Succinylbenzoate <=> 2-Succinylbenzoyl-CoA. Reaction R04030. No gene is listed for this step.
(6) 2-Succinylbenzoyl-CoA <=> 1,4-Dihydroxy-2-naphthoyl-CoA. 2-Succinylbenzoyl-CoA <=> 1,4-Dihydroxy-2-naphthoyl-CoA + H2O (R07263, EC 4.1.3.36). Catalysed by naphthoate synthase: I137_02690.
(7) 1,4-Dihydroxy-2-naphthoyl-CoA <=> 1,4-Dihydroxy-2-naphthoate. 1,4-Dihydroxy-2-naphthoyl-CoA + H2O <=> 1,4-Dihydroxy-2-naphthoate + CoA (R07262, EC 3.1.2.28). Catalysed by 1,4-dihydroxy-2-naphthoyl-CoA hydrolase: I137_05445.
(8) 1,4-Dihydroxy-2-naphthoate + all-trans-Polyprenyl diphosphate <=> Demethylmenaquinol. all-trans-Polyprenyl diphosphate + 1,4-Dihydroxy-2-naphthoate <=> Demethylmenaquinol + Diphosphate + CO2 (R10757, EC 2.5.1.74). Catalysed by 1,4-dihydroxy-2-naphthoate polyprenyltransferase: I137_17170.
(9) Demethylmenaquinol <=> Menaquinol. Demethylmenaquinol + S-Adenosyl-L-methionine <=> Menaquinol + S-Adenosyl-L-homocysteine (R09736, EC 2.1.1.163). Catalysed by demethylmenaquinone methyltransferase / 2-methoxy-6-polyprenyl-1,4-benzoquinol methylase: ubiE.

Reaction sequence 70 (genes listed for only part of it)
(1) Chorismate <=> 4-Hydroxybenzoate. Reaction R01302 (ubiC), as in step 1 of reaction sequence 19.
(2) 4-Hydroxybenzoate + all-trans-Polyprenyl diphosphate <=> 4-Hydroxy-3-polyprenylbenzoate. Reaction R05000 (ubiA), as in step 2 of reaction sequence 19.
(3) 4-Hydroxy-3-polyprenylbenzoate <=> 2-Polyprenylphenol. Reaction R04985 (I137_16535, I137_02440, I137_13905), as in step 3 of reaction sequence 19.
(4) 2-Polyprenylphenol <=> 2-Polyprenyl-6-hydroxyphenol. 2-Polyprenylphenol + NADPH + H+ + Oxygen <=> 2-Polyprenyl-6-hydroxyphenol + NADP+ + H2O (R08768, EC 1.14.13.240). Catalysed by 2-polyprenylphenol 6-hydroxylase: I137_14595.
(5) 2-Polyprenyl-6-hydroxyphenol <=> 2-Polyprenyl-6-methoxyphenol. Reaction R08769 (I137_02835), as in step 5 of reaction sequence 19.
(6) 2-Polyprenyl-6-methoxyphenol <=> 2-Methoxy-6-all-trans-polyprenyl-1,4-benzoquinol. 2-Polyprenyl-6-methoxyphenol + Oxygen <=> 2-Methoxy-6-all-trans-polyprenyl-1,4-benzoquinol + H2O (R12658, EC 1.14.13.-). Catalysed by 2-octaprenyl-6-methoxyphenol hydroxylase: I137_14600.
(7) 2-Methoxy-6-all-trans-polyprenyl-1,4-benzoquinol <=> 5-Methoxy-2-methyl-3-(all-trans-polyprenyl)benzene-1,4-diol. Reaction R09737 (ubiE), as in step 7 of reaction sequence 19.
(8) 5-Methoxy-2-methyl-3-(all-trans-polyprenyl)benzene-1,4-diol <=> 3-Demethylubiquinol. Reaction R12067. No gene is listed for this step.
(9) 3-Demethylubiquinol <=> Ubiquinol. Reaction R12657 (I137_02835), as in step 9 of reaction sequence 19.

Reaction sequence 71
(1) L-Glutamine <=> Carbamoyl phosphate. 2 ATP + L-Glutamine + HCO3- + H2O <=> 2 ADP + Orthophosphate + L-Glutamate + Carbamoyl phosphate (R00575, EC 6.3.5.5). Catalysed by carbamoyl-phosphate synthase small subunit: I137_00310.
(2) Carbamoyl phosphate <=> N-Carbamoyl-L-aspartate. Carbamoyl phosphate + L-Aspartate <=> Orthophosphate + N-Carbamoyl-L-aspartate (R01397, EC 2.1.3.2). Catalysed by aspartate carbamoyltransferase catalytic subunit: I137_21225; aspartate carbamoyltransferase regulatory subunit: I137_21220.
(3) N-Carbamoyl-L-aspartate <=> (S)-Dihydroorotate. (S)-Dihydroorotate + H2O <=> N-Carbamoyl-L-aspartate (R01993, EC 3.5.2.3). Catalysed by dihydroorotase: I137_04410.
(4) (S)-Dihydroorotate <=> Orotate. (S)-Dihydroorotate + Quinone <=> Orotate + Hydroquinone (R01868, EC 1.3.5.2). Catalysed by dihydroorotate dehydrogenase: I137_09095.
(5) Orotate + 5-Phospho-alpha-D-ribose 1-diphosphate <=> Orotidine 5'-phosphate. Orotidine 5'-phosphate + Diphosphate <=> Orotate + 5-Phospho-alpha-D-ribose 1-diphosphate (R01870, EC 2.4.2.10). Catalysed by orotate phosphoribosyltransferase: pyrE (I137_18375).
(6) Orotidine 5'-phosphate <=> UMP. Orotidine 5'-phosphate <=> UMP + CO2 (R00965, EC 4.1.1.23). Catalysed by orotidine-5'-phosphate decarboxylase: I137_06850.

Reaction sequence 72 (genes listed for only part of it)
(1) L-Glutamate <=> N-Acetyl-L-glutamate. Acetyl-CoA + L-Glutamate <=> CoA + N-Acetyl-L-glutamate (R00259, EC 2.3.1.1). Catalysed by amino-acid N-acetyltransferase: I137_14270.
(2) N-Acetyl-L-glutamate <=> N-Acetyl-L-glutamate 5-phosphate. ATP + N-Acetyl-L-glutamate <=> ADP + N-Acetyl-L-glutamate 5-phosphate (R02649, EC 2.7.2.8). Catalysed by acetylglutamate kinase: I137_16990.
(3) N-Acetyl-L-glutamate 5-phosphate <=> N-Acetyl-L-glutamate 5-semialdehyde. N-Acetyl-L-glutamate 5-semialdehyde + Orthophosphate + NADP+ <=> N-Acetyl-L-glutamate 5-phosphate + NADPH + H+ (R03443, EC 1.2.1.38). Catalysed by N-acetyl-gamma-glutamyl-phosphate reductase: I137_16995.
(4) N-Acetyl-L-glutamate 5-semialdehyde <=> N-Acetylornithine. N-Acetylornithine + 2-Oxoglutarate <=> N-Acetyl-L-glutamate 5-semialdehyde + L-Glutamate (R02283, EC 2.6.1.11). Catalysed by acetylornithine/N-succinyldiaminopimelate aminotransferase: argD.
(5) N-Acetylornithine + Carbamoyl phosphate <=> N-Acetyl-L-citrulline. Reaction R07245. No gene is listed for this step.
(6) N-Acetyl-L-citrulline <=> L-Citrulline. Reaction R09107. No gene is listed for this step.
(7) L-Citrulline + L-Aspartate <=> N-(L-Arginino)succinate. Reaction R01954 (I137_15735), as in step 2 of reaction sequence 56.
(8) N-(L-Arginino)succinate <=> L-Arginine + Fumarate. Reaction R01086 (I137_16985), as in step 3 of reaction sequence 56.

Reaction sequence 73
(1) D-Glucose 1-phosphate <=> CDP-glucose. CTP + D-Glucose 1-phosphate <=> Diphosphate + CDP-glucose (R00956, EC 2.7.7.33). Catalysed by glucose-1-phosphate cytidylyltransferase: I137_03615.
(2) CDP-glucose <=> CDP-4-dehydro-6-deoxy-D-glucose. CDP-glucose <=> CDP-4-dehydro-6-deoxy-D-glucose + H2O (R02426, EC 4.2.1.45). Catalysed by CDP-glucose 4,6-dehydratase: I137_03620.
(3) CDP-4-dehydro-6-deoxy-D-glucose <=> CDP-4-dehydro-3,6-dideoxy-D-glucose. CDP-4-dehydro-3,6-dideoxy-D-glucose + NAD+ + H2O <=> CDP-4-dehydro-6-deoxy-D-glucose + NADH + H+ (R03391, EC 1.17.1.1). Catalysed by CDP-4-dehydro-6-deoxyglucose reductase, E1: I137_03625. Alternatively: CDP-4-dehydro-3,6-dideoxy-D-glucose + NADP+ + H2O <=> CDP-4-dehydro-6-deoxy-D-glucose + NADPH + H+ (R03392, EC 1.17.1.1). Catalysed by CDP-4-dehydro-6-deoxyglucose reductase, E1: I137_03625.
(4) CDP-4-dehydro-3,6-dideoxy-D-glucose <=> CDP-3,6-dideoxy-D-glucose. CDP-3,6-dideoxy-D-glucose + NADP+ <=> CDP-4-dehydro-3,6-dideoxy-D-glucose + NADPH + H+ (R04265, EC 1.1.1.342). Catalysed by CDP-paratose synthetase: I137_03630.
(5) CDP-3,6-dideoxy-D-glucose <=> CDP-3,6-dideoxy-D-mannose (R04266, EC 5.1.3.10). Catalysed by CDP-paratose 2-epimerase: I137_03635.

Reaction sequence 74 (genes listed for only part of it)
(1) Chorismate <=> Anthranilate. Chorismate + Ammonia <=> Anthranilate + Pyruvate + H2O (R00985, EC 4.1.3.27). Catalysed by anthranilate synthase component I: I137_06935; anthranilate synthase/phosphoribosyltransferase: I137_06940. Alternatively: Chorismate + L-Glutamine <=> Anthranilate + Pyruvate + L-Glutamate (R00986, EC 4.1.3.27). Catalysed by anthranilate synthase component I: I137_06935; anthranilate synthase/phosphoribosyltransferase: I137_06940.
(2) Anthranilate <=> N-(5-Phospho-D-ribosyl)anthranilate. N-(5-Phospho-D-ribosyl)anthranilate + Diphosphate <=> Anthranilate + 5-Phospho-alpha-D-ribose 1-diphosphate (R01073, EC 2.4.2.18). Catalysed by anthranilate synthase/phosphoribosyltransferase: I137_06940.
(3) N-(5-Phospho-D-ribosyl)anthranilate <=> 1-(2-Carboxyphenylamino)-1-deoxy-D-ribulose 5-phosphate. Reaction R03509. No gene is listed for this step.
(4) 1-(2-Carboxyphenylamino)-1-deoxy-D-ribulose 5-phosphate <=> Indoleglycerol phosphate. Reaction R03508. No gene is listed for this step.
(5) Indoleglycerol phosphate <=> L-Tryptophan. L-Serine + Indoleglycerol phosphate <=> L-Tryptophan + D-Glyceraldehyde 3-phosphate + H2O (R02722, EC 4.2.1.20). Catalysed by tryptophan synthase alpha chain: I137_06955; tryptophan synthase beta chain: I137_06950.

Reaction sequence 75
(1) Sulfate <=> Adenylyl sulfate. ATP + Sulfate <=> Diphosphate + Adenylyl sulfate (R00529, EC 2.7.7.4). Catalysed by sulfate adenylyltransferase subunit 1: cysN (I137_13970).
(2) Adenylyl sulfate <=> 3'-Phosphoadenylyl sulfate. ATP + Adenylyl sulfate <=> ADP + 3'-Phosphoadenylyl sulfate (R00509, EC 2.7.1.25). Catalysed by adenylylsulfate kinase: I137_13965.
(3) 3'-Phosphoadenylyl sulfate <=> Sulfite. Thioredoxin + 3'-Phosphoadenylyl sulfate <=> Thioredoxin disulfide + Sulfite + Adenosine 3',5'-bisphosphate (R02021, EC 1.8.4.8). Catalysed by phosphoadenosine phosphosulfate reductase: I137_14025.
(4) Sulfite <=> Hydrogen sulfide. Hydrogen sulfide + 3 NADP+ + 3 H2O <=> Sulfite + 3 NADPH + 3 H+ (R00858, EC 1.8.1.2). Catalysed by sulfite reductase (NADPH) flavoprotein alpha-component: cysJ (I137_14035); sulfite reductase (NADPH) hemoprotein beta-component: I137_14030; anaerobic sulfite reductase subunit C: I137_01490.

Reaction sequence 76 (genes listed for only part of it)
(1) D-Glucose 1-phosphate <=> ADP-glucose. ATP + D-Glucose 1-phosphate <=> Diphosphate + ADP-glucose (R00948, EC 2.7.7.27). Catalysed by glucose-1-phosphate adenylyltransferase: glgC (I137_19335).
(2) ADP-glucose <=> Amylose. ADP-glucose + Amylose <=> ADP + Amylose (R02421, EC 2.4.1.21). Catalysed by starch synthase: glgA (I137_19340).
(3) Amylose <=> Starch. Reaction R02110. No gene is listed for this step.
(4) Starch <=> Maltodextrin. Starch + n H2O <=> (n+1) Maltodextrin (R11261, EC 3.2.1.68). Catalysed by isoamylase: I137_06345.
(5) Maltodextrin <=> 1-alpha-D-[(1->4)-alpha-D-Glucosyl](n-1)-alpha-D-glucopyranoside (R01824, EC 5.4.99.15). Catalysed by (1->4)-alpha-D-glucan 1-alpha-D-glucosylmutase: I137_06350.
(6) 1-alpha-D-[(1->4)-alpha-D-Glucosyl](n-1)-alpha-D-glucopyranoside <=> alpha,alpha-Trehalose. Reaction R11256. No gene is listed for this step.

Reaction sequence 77 (genes listed for only part of it)
(1) D-Galacturonate <=> D-Tagaturonate (R01983, EC 5.3.1.12). Catalysed by glucuronate isomerase: I137_15015.
(2) D-Tagaturonate <=> D-Altronate. Reaction R02555. No gene is listed for this step.
(3) D-Altronate <=> 2-Dehydro-3-deoxy-D-gluconate. D-Altronate <=> 2-Dehydro-3-deoxy-D-gluconate + H2O (R01540, EC 4.2.1.7). Catalysed by altronate dehydratase small subunit: I137_10540; altronate dehydratase large subunit: I137_10535.
(4) 2-Dehydro-3-deoxy-D-gluconate <=> 2-Dehydro-3-deoxy-6-phospho-D-gluconate. Reaction R01541 (I137_18980), as in step 4 of reaction sequence 31.
(5) 2-Dehydro-3-deoxy-6-phospho-D-gluconate <=> Pyruvate + D-Glyceraldehyde 3-phosphate. Reaction R05605 (I137_08020, I137_18215), as in step 5 of reaction sequence 31.

Reaction sequence 78 (genes listed for only part of it)
(1) Acetyl-CoA <=> Malonyl-CoA. ATP + Acetyl-CoA + HCO3- <=> ADP + Orthophosphate + Malonyl-CoA (R00742, EC 6.4.1.2). Catalysed by acetyl-CoA carboxylase, biotin carboxylase subunit: I137_16190; acetyl-CoA carboxylase carboxyl transferase subunit alpha: I137_01125; acetyl-CoA carboxylase carboxyl transferase subunit beta: I137_02385.
(2) Malonyl-CoA <=> Malonyl-[acyl-carrier protein]. Malonyl-CoA + Acyl-carrier protein <=> CoA + Malonyl-[acyl-carrier protein] (R01626, EC 2.3.1.39). Catalysed by [acyl-carrier-protein] S-malonyltransferase: I137_04565.
(3) From the substrate of step 1: Acetyl-CoA <=> Acetyl-[acyl-carrier protein]. Reaction R01624. No gene is listed for this step.
(4) Acetyl-[acyl-carrier protein] + Malonyl-[acyl-carrier protein] <=> Acetoacetyl-[acp]. Reaction R04355 (I137_02325), as in step 1 of reaction sequence 1.
- Alternative to steps 3-4: Acetyl-CoA + Malonyl-[acyl-carrier protein] <=> Acetoacetyl-[acp]. Acetyl-CoA + Malonyl-[acyl-carrier protein] <=> Acetoacetyl-[acp] + CoA + CO2 (R10707, EC 2.3.1.180). Catalysed by 3-oxoacyl-[acyl-carrier-protein] synthase III: I137_04560.

Reaction sequence 79 (genes listed for only part of it)
(1) L-Arginine <=> N2-Succinyl-L-arginine. Reaction R00832. No gene is listed for this step.
(2) N2-Succinyl-L-arginine <=> N2-Succinyl-L-ornithine. N2-Succinyl-L-arginine + 2 H2O <=> N2-Succinyl-L-ornithine + CO2 + 2 Ammonia (R04189, EC 3.5.3.23). Catalysed by succinylarginine dihydrolase: I137_05155.
(3) N2-Succinyl-L-ornithine <=> N-Succinyl-L-glutamate 5-semialdehyde. N2-Succinyl-L-ornithine + 2-Oxoglutarate <=> N-Succinyl-L-glutamate 5-semialdehyde + L-Glutamate (R04217, EC 2.6.1.81). Catalysed by succinylornithine aminotransferase: I137_05140.
(4) N-Succinyl-L-glutamate 5-semialdehyde <=> N-Succinyl-L-glutamate. N-Succinyl-L-glutamate 5-semialdehyde + NAD+ + H2O <=> N-Succinyl-L-glutamate + NADH + H+ (R05049, EC 1.2.1.71). Catalysed by succinylglutamic semialdehyde dehydrogenase: astD (I137_05150).
(5) N-Succinyl-L-glutamate <=> L-Glutamate. N-Succinyl-L-glutamate + H2O <=> L-Glutamate + Succinate (R00411, EC 3.5.1.96). Catalysed by succinylglutamate desuccinylase: I137_05160.

Reaction sequence 80 (genes listed for only part of it)
(1) AMP <=> IMP. Reaction R00181. No gene is listed for this step.
(2) IMP <=> Inosine. IMP + H2O <=> Inosine + Orthophosphate (R01126, EC 3.1.3.5, 3.1.3.-). Catalysed by 5'-nucleotidase: I137_10380; 5'/3'-nucleotidase: surE (I137_13935); 5'-nucleotidase / UDP-sugar diphosphatase: ushA (I137_11245); GMP/IMP 5'-nucleotidase: I137_19520.
(3) From the substrate of step 1: AMP <=> Adenosine. AMP + H2O <=> Adenosine + Orthophosphate (R00183, EC 3.1.3.5). Catalysed by 5'-nucleotidase: I137_10380; 5'/3'-nucleotidase: surE; 5'-nucleotidase / UDP-sugar diphosphatase: ushA.
(4) Adenosine <=> Inosine. Adenosine + H2O <=> Inosine + Ammonia (R01560, EC 3.5.4.4). Catalysed by adenosine deaminase: I137_05920; purine-nucleoside/S-methyl-5'-thioadenosine phosphorylase / adenosine deaminase: I137_12790.
(5) Inosine <=> Hypoxanthine. Inosine + Orthophosphate <=> Hypoxanthine + alpha-D-Ribose 1-phosphate (R01863, EC 2.4.2.1). Catalysed by purine-nucleoside phosphorylase: I137_02085; purine-nucleoside phosphorylase: deoD (I137_21785); purine-nucleoside/S-methyl-5'-thioadenosine phosphorylase / adenosine deaminase: I137_12790; purine/pyrimidine-nucleoside phosphorylase: I137_11730.
(6) Hypoxanthine <=> Xanthine. Reaction R01768 or R01769. No gene is listed for this step.
(7) Xanthine <=> Urate. Reaction R02103 or R02107. No gene is listed for this step.

Reaction sequence 81 (genes listed for only part of it)
(1) Tetrahydrofolate <=> 5,10-Methylenetetrahydrofolate. 5,10-Methylenetetrahydrofolate + Glycine + H2O <=> Tetrahydrofolate + L-Serine (R00945, EC 2.1.2.1). Catalysed by glycine hydroxymethyltransferase: glyA (I137_01465), glyA (I137_17085).
(2) 5,10-Methylenetetrahydrofolate <=> 5,10-Methenyltetrahydrofolate. 5,10-Methylenetetrahydrofolate + NADP+ <=> 5,10-Methenyltetrahydrofolate + NADPH (R01220, EC 1.5.1.5). Catalysed by methylenetetrahydrofolate dehydrogenase (NADP+) / methenyltetrahydrofolate cyclohydrolase: I137_11015.
(3) 5,10-Methenyltetrahydrofolate <=> 10-Formyltetrahydrofolate. 5,10-Methenyltetrahydrofolate + H2O <=> 10-Formyltetrahydrofolate + H+ (R01655, EC 3.5.4.9). Catalysed by methylenetetrahydrofolate dehydrogenase (NADP+) / methenyltetrahydrofolate cyclohydrolase: I137_11015.
(4) 10-Formyltetrahydrofolate <=> Tetrahydrofolate. Reaction R00943. No gene is listed for this step.

Reaction sequence 82
(1) Phosphoenolpyruvate <=> Oxaloacetate. Orthophosphate + Oxaloacetate <=> H2O + Phosphoenolpyruvate + CO2 (R00345, EC 4.1.1.31). Catalysed by phosphoenolpyruvate carboxylase: I137_17005.
(2) Oxaloacetate <=> L-Aspartate. L-Aspartate + 2-Oxoglutarate <=> Oxaloacetate + L-Glutamate (R00355, EC 2.6.1.1). Catalysed by aspartate aminotransferase: I137_09135.
(3) L-Aspartate <=> Oxaloacetate. Reaction R00355 (I137_09135), as in step 2 of reaction sequence 82.
(4) Oxaloacetate <=> Phosphoenolpyruvate. Reaction R00341 (I137_19500), as in step 1 of reaction sequence 17.

Reaction sequence 83 (genes listed for only part of it)
(1) Pyruvate <=> (R)-2-Methylmalate. Reaction R07399. No gene is listed for this step.
(2) (R)-2-Methylmalate <=> 2-Methylmaleate. (R)-2-Methylmalate <=> 2-Methylmaleate + H2O (R03896, EC 4.2.1.35). Catalysed by 3-isopropylmalate/(R)-2-methylmalate dehydratase large subunit: I137_12030; 3-isopropylmalate/(R)-2-methylmalate dehydratase small subunit: leuD (I137_00525).
(3) 2-Methylmaleate <=> D-erythro-3-Methylmalate. 2-Methylmaleate + H2O <=> D-erythro-3-Methylmalate (R03898, EC 4.2.1.35). Catalysed by 3-isopropylmalate/(R)-2-methylmalate dehydratase large subunit: I137_12030; 3-isopropylmalate/(R)-2-methylmalate dehydratase small subunit: leuD.
(4) D-erythro-3-Methylmalate <=> 2-Oxobutanoate. 2-Oxobutanoate + CO2 + NADH + H+ <=> D-erythro-3-Methylmalate + NAD+ (R00994, EC 1.1.1.85). Catalysed by 3-isopropylmalate dehydrogenase: I137_00535.

Reaction sequence 84 (genes listed for only part of it)
(1) 3-Methyl-2-oxobutanoic acid + Acetyl-CoA <=> alpha-Isopropylmalate. Reaction R01213. No gene is listed for this step.
(2) alpha-Isopropylmalate => (2R,3S)-3-Isopropylmalate. alpha-Isopropylmalate <=> 2-Isopropylmaleate + H2O (R03968, EC 4.2.1.33). Catalysed by 3-isopropylmalate/(R)-2-methylmalate dehydratase large subunit: I137_12030; 3-isopropylmalate/(R)-2-methylmalate dehydratase small subunit: leuD. Then: (2R,3S)-3-Isopropylmalate <=> 2-Isopropylmaleate + H2O (R04001, EC 4.2.1.33). Catalysed by 3-isopropylmalate/(R)-2-methylmalate dehydratase large subunit: I137_12030; 3-isopropylmalate/(R)-2-methylmalate dehydratase small subunit: leuD.
(3) (2R,3S)-3-Isopropylmalate <=> 4-Methyl-2-oxopentanoate. (2R,3S)-3-Isopropylmalate + NAD+ <=> (2S)-2-Isopropyl-3-oxosuccinate + NADH + H+ (R04426, EC 1.1.1.85). Catalysed by 3-isopropylmalate dehydrogenase: I137_00535. Then: 4-Methyl-2-oxopentanoate + CO2 <=> (2S)-2-Isopropyl-3-oxosuccinate (R01652). Non-enzymatic.

Reaction sequence 85 (genes listed for only part of it)
(1) L-Methionine <=> S-Adenosyl-L-methionine. Orthophosphate + Diphosphate + S-Adenosyl-L-methionine <=> ATP + L-Methionine + H2O (R00177, EC 2.5.1.6). Catalysed by S-adenosylmethionine synthetase: I137_14770.
(2) S-Adenosyl-L-methionine <=> S-Adenosyl-L-homocysteine. Reaction R10404. No gene is listed for this step.
(3) S-Adenosyl-L-homocysteine <=> S-Ribosyl-L-homocysteine. S-Adenosyl-L-homocysteine + H2O <=> S-Ribosyl-L-homocysteine + Adenine (R00194, EC 3.2.2.9). Catalysed by adenosylhomocysteine nucleosidase: I137_01005.
(4) S-Ribosyl-L-homocysteine <=> L-Homocysteine. S-Ribosyl-L-homocysteine <=> (S)-4,5-Dihydroxypentane-2,3-dione + L-Homocysteine (R01291, EC 4.4.1.21). Catalysed by S-ribosylhomocysteine lyase: I137_13400.
(5) L-Homocysteine <=> L-Cystathionine. Reaction R10305. No gene is listed for this step.
(6) L-Cystathionine <=> L-Cysteine. Reaction R01001. No gene is listed for this step.

Reaction sequence 86 (genes listed for only part of it)
(1) L-Glutamate <=> L-Glutamyl 5-phosphate. ATP + L-Glutamate <=> ADP + L-Glutamyl 5-phosphate (R00239, EC 2.7.2.11). Catalysed by glutamate 5-kinase: I137_12400.
(2) L-Glutamyl 5-phosphate <=> L-Glutamate 5-semialdehyde. L-Glutamate 5-semialdehyde + Orthophosphate + NADP+ <=> L-Glutamyl 5-phosphate + NADPH + H+ (R03313, EC 1.2.1.41). Catalysed by glutamate-5-semialdehyde dehydrogenase: I137_12395.
(3) L-Glutamate 5-semialdehyde <=> (S)-1-Pyrroline-5-carboxylate. L-Glutamate 5-semialdehyde <=> (S)-1-Pyrroline-5-carboxylate + H2O (R03314). Non-enzymatic.
(4) (S)-1-Pyrroline-5-carboxylate <=> L-Proline. Reaction R01251. No gene is listed for this step.

Reaction sequence 87
(1) Starch <=> D-Glucose 1-phosphate. Starch + Orthophosphate <=> Amylose + D-Glucose 1-phosphate (R02111, EC 2.4.1.1). Catalysed by glycogen phosphorylase: I137_19345, I137_19430; 4-alpha-glucanotransferase: malQ (I137_19435).
(2) D-Glucose 1-phosphate <=> D-Glucose 6-phosphate (R08639, EC 5.4.2.2). Catalysed by phosphoglucomutase: I137_10295.

Reaction sequence 88 (genes listed for only part of it)
(1) GMP <=> Guanosine. GMP + H2O <=> Guanosine + Orthophosphate (R01227, EC 3.1.3.5, 3.1.3.-). Catalysed by 5'-nucleotidase: I137_10380; 5'/3'-nucleotidase: surE; 5'-nucleotidase / UDP-sugar diphosphatase: ushA; GMP/IMP 5'-nucleotidase: I137_19520.
(2) Guanosine <=> Guanine. Guanosine + Orthophosphate <=> Guanine + alpha-D-Ribose 1-phosphate (R02147, EC 2.4.2.1). Catalysed by purine-nucleoside phosphorylase: I137_02085; purine-nucleoside phosphorylase: deoD; purine-nucleoside/S-methyl-5'-thioadenosine phosphorylase / adenosine deaminase: I137_12790; purine/pyrimidine-nucleoside phosphorylase: I137_11730.
(3) Guanine <=> Xanthine. Reaction R01676. No gene is listed for this step.
(4) Xanthine <=> Urate. Reaction R02103 or R02107. No gene is listed for this step.

Reaction sequence 89 (genes listed for only part of it)
(1) Sedoheptulose 7-phosphate <=> D-glycero-alpha-D-manno-Heptose 7-phosphate (R09769, EC 5.3.1.28). Catalysed by D-sedoheptulose 7-phosphate isomerase: gmhA.
(2) D-glycero-alpha-D-manno-Heptose 7-phosphate <=> D-glycero-alpha-D-manno-Heptose 1,7-bisphosphate. Reaction R09770. No gene is listed for this step.
(3) D-glycero-alpha-D-manno-Heptose 1,7-bisphosphate <=> D-glycero-alpha-D-manno-Heptose 1-phosphate. D-glycero-alpha-D-manno-Heptose 1,7-bisphosphate + H2O <=> D-glycero-alpha-D-manno-Heptose 1-phosphate + Orthophosphate (R09771, EC 3.1.3.83). Catalysed by D-glycero-D-manno-heptose 1,7-bisphosphate phosphatase: I137_01205.
(4) D-glycero-alpha-D-manno-Heptose 1-phosphate <=> GDP-D-glycero-alpha-D-manno-heptose. Reaction R09772. No gene is listed for this step.

Further reactions
- 3-Hydroxypropionyl-CoA <=> Propenoyl-CoA. 3-Hydroxypropionyl-CoA <=> Propenoyl-CoA + H2O (R03045, EC 4.2.1.17). Catalysed by 3-hydroxyacyl-CoA dehydrogenase / enoyl-CoA hydratase / 3-hydroxybutyryl-CoA epimerase: fadJ; 3-hydroxyacyl-CoA dehydrogenase / enoyl-CoA hydratase / 3-hydroxybutyryl-CoA epimerase / enoyl-CoA isomerase: fadB.
- 3-Methylfumaryl-CoA <=> (3S)-Citramalyl-CoA. 3-Methylfumaryl-CoA + H2O <=> (3S)-Citramalyl-CoA (R09282, EC 4.2.1.153). Catalysed by 3-methylfumaryl-CoA hydratase: I137_09615.
- (3S)-Citramalyl-CoA <=> Acetyl-CoA + Pyruvate (R00237, EC 4.1.3.25). Catalysed by (S)-citramalyl-CoA lyase: I137_14925.
- Acetaldehyde <=> Acetyl-CoA. Acetaldehyde + CoA + NAD+ <=> Acetyl-CoA + NADH + H+ (R00228, EC 1.2.1.10). Catalysed by acetaldehyde dehydrogenase / alcohol dehydrogenase: I137_07055.
- Propanal <=> Propanoyl-CoA. Propanal + NAD+ + CoA <=> Propanoyl-CoA + NADH + H+ (R09097, EC 1.2.1.87). Catalysed by propionaldehyde dehydrogenase: I137_03830.
- 3-Oxo-OPC8-CoA <=> OPC6-CoA. OPC6-CoA + Acetyl-CoA <=> CoA + 3-Oxo-OPC8-CoA (R07891, EC 2.3.1.16). Catalysed by acetyl-CoA acyltransferase: fadA.
- 3-Oxo-OPC6-CoA <=> OPC4-CoA. OPC4-CoA + Acetyl-CoA <=> CoA + 3-Oxo-OPC6-CoA (R07895, EC 2.3.1.16). Catalysed by acetyl-CoA acyltransferase: fadA.
- 3-Oxo-OPC4-CoA <=> (+)-7-Isojasmonic acid CoA. (+)-7-Isojasmonic acid CoA + Acetyl-CoA <=> CoA + 3-Oxo-OPC4-CoA (R07899, EC 2.3.1.16). Catalysed by acetyl-CoA acyltransferase: fadA.
- 2-Oxoglutarate <=> L-Glutamate. L-Glutamate + NADP+ + H2O <=> 2-Oxoglutarate + Ammonia + NADPH + H+ (R00248, EC 1.4.1.13, 1.4.1.3, 1.4.1.4). Catalysed by glutamate dehydrogenase (NAD(P)+): I137_07280; glutamate dehydrogenase (NADP+): I137_05120; glutamate synthase (NADPH) large chain: gltB (I137_15940); glutamate synthase (NADPH) small chain: I137_15945.
- 5'-Methylthioadenosine <=> 5-Methylthio-D-ribose. 5'-Methylthioadenosine + H2O <=> Adenine + 5-Methylthio-D-ribose (R01401, EC 3.2.2.9). Catalysed by adenosylhomocysteine nucleosidase: I137_01005.
- 5'-Methylthioadenosine <=> S-Methyl-5-thio-D-ribose 1-phosphate. 5'-Methylthioadenosine + Orthophosphate <=> Adenine + S-Methyl-5-thio-D-ribose 1-phosphate (R01402, EC 2.4.2.28). Catalysed by purine-nucleoside/S-methyl-5'-thioadenosine phosphorylase / adenosine deaminase: I137_12790.
- 4-Methylthio-2-oxobutanoic acid <=> L-Methionine. 4-Methylthio-2-oxobutanoic acid + L-Glutamate <=> L-Methionine + 2-Oxoglutarate (R07396, EC 2.6.1.57). Catalysed by aromatic-amino-acid transaminase: I137_20290.
- trans-Anhydromevalonate 5-phosphate <=> Isopentenyl phosphate. trans-Anhydromevalonate 5-phosphate <=> Isopentenyl phosphate + CO2 (R12895, EC 4.1.1.126). Catalysed by flavin prenyltransferase: I137_02440, I137_13905.
- Glutarate + 2-Oxoglutarate <=> (S)-2-Hydroxyglutarate + Succinate. Glutarate + 2-Oxoglutarate + Oxygen <=> (S)-2-Hydroxyglutarate + Succinate + CO2 (R12216, EC 1.14.11.64). Catalysed by glutarate dioxygenase: I137_13260.

Name of this pathway: Metabolic pathways - Salmonella enterica subsp. enterica serovar Pullorum
KEGG pathway seep01100
